Methylglyoxal Metabolism in an organism or community that the file does not name
Subsystem of SRR9219993.asm1 (Gibbons-Lab/2021_microbiome_course_data), a genome-scale metabolic model of an organism or community that the file does not name. It holds 8 reactions and 21 genes.
The model file names no subsystems; reactions are grouped by the subsystem or pathway that their identifiers have in BiGG, VMH, KEGG or MetaCyc, so a group may be only a fragment of its pathway.

- Aminoacetone + H2O + O2 => Hydrogen peroxide + Methylglyoxal + Ammonium in the cytosol. Aminoacetone:oxygen oxidoreductase(deaminating)(flavin-containing) (EC 1.4.3.21, 1.4.3.4, 1.4.3.6), no gene assigned.
- H+ + Methylglyoxal + NADPH => Acetol cytosol + NADP+ in the cytosol. Aldose reductase (methylglyoxal) (EC 1.1.1.-), encoded by k141_1315_135 or k141_1823_1 or k141_1997_11 or k141_2015_1 or k141_232_55 or k141_232_64 or k141_2352_25 or k141_2916_166 or k141_3145_33 or k141_3337_1 or k141_499_2 or k141_532_135 or k141_532_137 or k141_922_57.
- H2O + Methylglyoxal => H+ + D-Lactate in the cytosol. Glyoxalase III (EC 4.2.1.130), encoded by k141_2916_338.
- H+ + Methylglyoxal + NADH => D-Lactaldehyde + NAD+ in the cytosol. D-Lactaldehyde:NAD+ 1-oxidoreductase (EC 1.1.1.78, 1.1.1.79), encoded by k141_1997_84 or k141_232_55 or k141_3145_33.
- H+ + D-Lactaldehyde + NADH <=> (R)-Propane-1,2-diol + NAD+ in the cytosol. Lacaldehyde reductase (R-propane-1,2-diol forming) (EC 1.1.1.77), encoded by k141_232_55 or k141_3145_66.
- Reduced glutathione + Methylglyoxal => (R)-S-Lactoylglutathione in the cytosol. Lactoylglutathione lyase (EC 4.4.1.5), encoded by k141_108_52 or k141_2916_33 or k141_2916_338.
- H2O + (R)-S-Lactoylglutathione => Reduced glutathione + H+ + D-Lactate in the cytosol. Hydroxyacylglutathione hydrolase (EC 3.1.2.6), encoded by k141_2916_338 or k141_922_52.
- Dihydroxyacetone phosphate => Methylglyoxal + Phosphate in the cytosol. Methylglyoxal synthase (EC 4.2.3.3), encoded by k141_1850_35 (can also be spontaneous).

Genes: k141_1315_135, k141_1823_1, k141_1997_11, k141_2015_1, k141_232_55, k141_232_64, k141_2352_25, k141_2916_166, k141_3145_33, k141_3337_1, k141_499_2, k141_532_135, k141_532_137, k141_922_57, k141_2916_338, k141_922_52, k141_1997_84, k141_3145_66, k141_108_52, k141_2916_33, k141_1850_35